A KEGG organism pathway
Organism: Oceanimonas sp. AH20CE76 (Prokaryotes > Bacteria > other Gammaproteobacteria > Oceanimonas)
Projected from a reference pathway through KEGG orthologs, so not all of it need apply to this organism.
Only part of this genome's gene assignments is listed here.

Genes
- pfkA (N2M06_07455): 6-phosphofructokinase 1 [K00850; EC 2.7.1.11]
- pnp (N2M06_10475): polyribonucleotide nucleotidyltransferase [K00962; EC 2.7.7.8]
- rho (N2M06_01770): transcription termination factor Rho [K03628]
- rhlB (N2M06_01760): ATP-dependent RNA helicase RhlB [K03732; EC 5.6.2.7]
- dnaK (N2M06_10585): molecular chaperone DnaK [K04043]
- groL (N2M06_12690): chaperonin GroEL [K04077; EC 5.6.1.7]

This pathway is RNA degradation - Oceanimonas sp. AH20CE76.
KEGG pathway ocj03018
Class: Genetic Information Processing > Folding, sorting and degradation
